Pantothenate and CoA biosynthesis in Mycoplasma crocodyli (strain ATCC 51981 / MP145)
Subsystem of Path2Models BMID000000140651, a genome-scale metabolic model of Mycoplasma crocodyli (strain ATCC 51981 / MP145). It holds 11 reactions and 8 genes.
The model assigns no subsystems; reactions are grouped by the KEGG pathway of their KEGG reaction, so a group may be only a fragment of its pathway. Arrows are two-way because the pipeline did not curate directions.

- H(+) + CoA + ADP <-> ATP + 3'-dephospho-CoA(2-) in the intracellular. ATP:dephospho-CoA 3'-phosphotransferase (EC 2.7.1.24), encoded by MCRO_0556 or MetaCyc_GI47_545_MONOMER.
- H(+) + ATP + D-pantetheine 4'-phosphate <-> diphosphate(3-) + 3'-dephospho-CoA(2-) in the intracellular. ATP:pantetheine-4'-phosphate adenylyltransferase (EC 2.7.7.3), encoded by MCRO_0527 or MetaCyc_GI47_517_MONOMER.
- H2O + 3'-dephospho-CoA(2-) <-> 2 H(+) + AMP + D-pantetheine 4'-phosphate in the intracellular. Dephospho-CoA nucleotidohydrolase (EC 3.6.1.9), encoded by MCRO_0527.
- H(+) + D-pantetheine 4'-phosphate + ADP <-> pantetheine + ATP in the intracellular. ATP:pantothenate 4'-phosphotransferase (EC 2.7.1.33, 2.7.1.34), encoded by MCRO_0026.
- H(+) + N-[(R)-4-phosphonatopantothenoyl]-L-cysteinate <-> CO(2) + D-pantetheine 4'-phosphate in the intracellular. N-[(R)-4'-Phosphopantothenoyl]-L-cysteine carboxy-lyase (EC 4.1.1.36), no gene assigned.
- H2O + holo-[acyl-carrier protein] <-> apo-[acyl-carrier protein] + D-pantetheine 4'-phosphate in the intracellular. [Acyl-carrier-protein] 4'-pantetheine-phosphohydrolase (EC 3.1.4.14), no gene assigned.
- CoA + apo-[acyl-carrier protein] <-> adenosine 3',5'-bisphosphate + holo-[acyl-carrier protein] in the intracellular. CoA:apo-[acyl-carrier-protein] pantetheinephosphotransferase (EC 2.7.8.-, 2.7.8.7), encoded by MCRO_0520 or MetaCyc_GI47_510_MONOMER.
- (R)-4'-phosphopantothenate + L-cysteine zwitterion + CTP(3-) <-> H(+) + diphosphate(3-) + CMP + N-[(R)-4-phosphonatopantothenoyl]-L-cysteinate in the intracellular. (R)-4'-Phosphopantothenate:L-cysteine ligase (EC 6.3.2.5), no gene assigned.
- H(+) + N-[(R)-4-phosphonatopantothenoyl]-L-cysteinate + ADP <-> ATP + N-[(R)-pantothenoyl]-L-cysteinate in the intracellular. ATP:pantothenate 4'-phosphotransferase (EC 2.7.1.33), encoded by MCRO_0026.
- H(+) + (R)-4'-phosphopantothenate + ADP <-> ATP + (R)-pantothenate in the intracellular. ATP:pantothenate 4'-phosphotransferase (EC 2.7.1.33), encoded by MCRO_0026 or MetaCyc_GI47_26_MONOMER.
- 3-methyl-2-oxobutanoate + L-glutamate <-> L-valine zwitterion + 2-oxoglutarate in the intracellular. L-Valine:2-oxoglutarate aminotransferase (EC 2.6.1.42, 2.6.1.6), no gene assigned.